# Degradation of flavonoids - Streptomyces sp. SirexAA-E
KEGG pathway ssx00946
Organism: Streptomyces sp. SirexAA-E (Prokaryotes > Bacteria > Actinomycetota > Streptomyces)
Genes are placed on KEGG's reference pathway by orthology. The organism may not use every step.
Only part of this genome's gene assignments is listed here.
Class: Metabolism > Biosynthesis of other secondary metabolites

Flavonoids are polyphenolic compounds with the C6-C3-C6 skeleton structure. Natural flavonoids, including their O-glycoside and C-glycoside forms, are synthesized as plant secondary metabolites and thus ubiquitously found in foods of plant origin. Because of the potential health benefits of dietary flavonoids, there has been much interest in characterizing the involvement of gut microbiome and identifying key metabolites and their interactions. For example, equol metabolized from soy products is known to have estrogenic activity.

Reactions:
  Daidzin => Daidzein. Daidzin + H2O <=> Daidzein + beta-D-Glucose (R13051, EC 3.2.1.21). Catalysed by beta-glucosidase: SACTE_4719, SACTE_4739, SACTE_5460, SACTE_5815; beta-glucosidase: SACTE_0318, SACTE_2286, SACTE_4332, SACTE_4737, SACTE_5226, SACTE_5316.
  Genistin => Genistein. Genistin + H2O <=> Genistein + beta-D-Glucose (R13052, EC 3.2.1.21). Catalysed by beta-glucosidase: SACTE_4719, SACTE_4739, SACTE_5460, SACTE_5815; beta-glucosidase: SACTE_0318, SACTE_2286, SACTE_4332, SACTE_4737, SACTE_5226, SACTE_5316.
  Rutin => Isoquercitrin. Rutin + H2O <=> Isoquercitrin + beta-L-Rhamnose (R13063, EC 3.2.1.40). Catalysed by alpha-L-rhamnosidase: SACTE_0366.
  Isoquercitrin => Quercetin. Isoquercitrin + H2O <=> Quercetin + beta-D-Glucose (R13065, EC 3.2.1.21). Catalysed by beta-glucosidase: SACTE_4719, SACTE_4739, SACTE_5460, SACTE_5815; beta-glucosidase: SACTE_0318, SACTE_2286, SACTE_4332, SACTE_4737, SACTE_5226, SACTE_5316.
  Naringin => Naringenin 7-O-beta-D-glucoside. Naringin + H2O <=> Naringenin 7-O-beta-D-glucoside + beta-L-Rhamnose (R13064, EC 3.2.1.40). Catalysed by alpha-L-rhamnosidase: SACTE_0366.
  Naringenin 7-O-beta-D-glucoside => Naringenin. Naringenin 7-O-beta-D-glucoside + H2O <=> Naringenin + beta-D-Glucose (R13081, EC 3.2.1.21). Catalysed by beta-glucosidase: SACTE_4719, SACTE_4739, SACTE_5460, SACTE_5815; beta-glucosidase: SACTE_0318, SACTE_2286, SACTE_4332, SACTE_4737, SACTE_5226, SACTE_5316.
